Lactobacillus_acidophilus_NCFM_SEED_model (Waschina/gapseqEval): Tryptophan metabolism
Organism: Lactobacillus acidophilus NCFM
8 reactions and 2 genes.
The model file names no subsystems; reactions are grouped by the subsystem or pathway that their identifiers have in BiGG, VMH, KEGG or MetaCyc, so a group may be only a fragment of its pathway.

1. 5-Hydroxykynurenamine decarboxy-lyase (rxn03360_c0), EC 4.1.1.28
   CO2 + 5-Hydroxykynurenamine ⇌ H+ + 5-Hydroxykynurenine  (cytosol_0)
   Genes: fig|272621.13.peg.1039

2. L-Tryptophan decarboxy-lyase (rxn00484_c0), EC 4.1.1.105, 4.1.1.28
   L-Tryptophan + H+ → CO2 + Tryptamine  (cytosol_0)
   Genes: fig|272621.13.peg.1039

3. rxn03366 (rxn03366_c0), EC 1.2.1.-
   H2O + NADP + 5-(2'-Formylethyl)-4,6-dihydroxypicolinate ⇌ NADPH + 2 H+ + 5-(2'-Carboxyethyl)-4,6-dihydroxypicolinate  (cytosol_0)
   Genes: fig|272621.13.peg.819

4. rxn03365 (rxn03365_c0), EC 1.2.1.-
   H2O + NAD + 5-(2'-Formylethyl)-4,6-dihydroxypicolinate ⇌ NADH + 2 H+ + 5-(2'-Carboxyethyl)-4,6-dihydroxypicolinate  (cytosol_0)
   Genes: fig|272621.13.peg.819

5. 5-Hydroxy-L-tryptophan decarboxy-lyase (rxn01948_c0), EC 4.1.1.28
   H+ + 5-Hydroxy-L-tryptophan ⇌ CO2 + Serotonin  (cytosol_0)
   Genes: fig|272621.13.peg.1039

6. L-tryptophan:oxygen 2,3-oxidoreductase (decyclizing) (rxn00478_c0), EC 1.13.11.11, 1.13.11.52
   L-Tryptophan + O2 → N-Formylkynurenine  (cytosol_0)
   Genes: unknown gene

7. N-Formyl-L-kynurenine amidohydrolase (rxn01437_c0), EC 3.5.1.9
   N-Formylkynurenine + H2O → L-Kynurenine + Formate + H+  (cytosol_0)
   Genes: unknown gene

8. L-Kynurenine hydrolase (rxn00728_c0), EC 3.7.1.3
   L-Kynurenine + H2O → Anthranilate + H+ + L-Alanine  (cytosol_0)
   Genes: unknown gene

Genes: fig|272621.13.peg.1039, fig|272621.13.peg.819